One subsystem of gapfilled_model (danielriosgarza/state_of_the_art_gapfilling), a genome-scale metabolic model of an organism or community that the file does not name: 19 reactions.
The model file names no subsystems; reactions are grouped by the subsystem or pathway that their identifiers have in BiGG, VMH, KEGG or MetaCyc, so a group may be only a fragment of its pathway.

reaction | equation | compartment | EC | gene rule | PMID
Palmitate:CoA ligase (AMP-forming) | ATP + CoA + Palmitate -> PPi + AMP + H+ + Palmitoyl-CoA | cytosol | 6.2.1.3 | - | -
hexadecanoyl-ACP:[acyl-carrier-protein] transferase | CoA + H+ + hexadecanoyl-acp <-> Palmitoyl-CoA + ACP | cytosol | - | - | -
acetyl-CoA:[acyl-carrier-protein] S-acetyltransferase | Acetyl-CoA + ACP <-> CoA + Acetyl-ACP | cytosol | 2.3.1.179, 2.3.1.180, 2.3.1.38 | - | -
Acyl-[acyl-carrier-protein]:malonyl-[acyl-carrier-protein] | Malonyl-acyl-carrierprotein- + Acetyl-ACP -> CO2 + Acetoacetyl-ACP + ACP | cytosol | 2.3.1.179, 2.3.1.180, 2.3.1.41 | - | -
malonyl-ACP:[acyl-carrier-protein] transferase | H+ + Malonyl-CoA + ACP <-> CoA + Malonyl-acyl-carrierprotein- | cytosol | 2.3.1.39, 2.3.1.85, 2.3.1.86 | - | -
hexanoyl-[acyl-carrier protein]:malonyl-[acyl-carrier-protein] | H+ + Hexanoyl-ACP + Malonyl-acyl-carrierprotein- -> CO2 + 3-oxooctanoyl-acp + ACP | cytosol | 2.3.1.179, 2.3.1.180, 2.3.1.41 | - | -
Decanoyl-[acyl-carrier protein]:malonyl-[acyl-carrier-protein] | Decanoyl-ACP + Malonyl-acyl-carrierprotein- -> CO2 + 3-oxododecanoyl-acp + ACP | cytosol | 2.3.1.179, 2.3.1.180, 2.3.1.41 | - | -
butyryl-[acyl-carrier protein]:malonyl-[acyl-carrier-protein] | Butyryl-ACP + Malonyl-acyl-carrierprotein- -> CO2 + 3-Oxohexanoyl-[acp] + ACP | cytosol | 2.3.1.179, 2.3.1.180, 2.3.1.41 | - | -
dodecanoyl-[acyl-carrier-protein]:malonyl-[acyl-carrier-protein] | Dodecanoyl-ACP + Malonyl-acyl-carrierprotein- -> CO2 + 3-oxotetradecanoyl-acp + ACP | cytosol | 2.3.1.179, 2.3.1.180, 2.3.1.41 | - | -
Octanoyl-[acyl-carrier protein]:malonyl-[acyl-carrier-protein] | Octanoyl-ACP + Malonyl-acyl-carrierprotein- -> CO2 + 3-oxodecanoyl-acp + ACP | cytosol | 2.3.1.179, 2.3.1.180, 2.3.1.41 | - | -
Tetradecanoyl-[acyl-carrier protein]:malonyl-[acyl-carrier-protein] | Myristoyl-ACP + Malonyl-acyl-carrierprotein- -> CO2 + 3-oxohexadecanoyl-acp + ACP | cytosol | 2.3.1.179, 2.3.1.180, 2.3.1.41 | - | -
Hexanoyl-[acyl-carrier protein]:malonyl-CoA | NADH + H+ + (2E)-Hexenoyl-[acp] -> NAD + Hexanoyl-ACP | cytosol | 1.3.1.9, 2.3.1.86 | - | -
Butyryl-[acyl-carrier protein]:malonyl-CoA | NADH + 2 H+ + But-2-enoyl-[acyl-carrier protein] -> NAD + Butyryl-ACP | cytosol | 1.3.1.9, 2.3.1.86 | - | -
Dodecanoyl-[acyl-carrier protein]:malonyl-CoA | NADH + 2 H+ + (2E)-Dodecenoyl-[acp] -> NAD + Dodecanoyl-ACP | cytosol | 1.3.1.9, 2.3.1.86 | - | -
Decanoyl-[acyl-carrier protein]:malonyl-CoA | NADH + 2 H+ + (2E)-Decenoyl-[acp] -> NAD + Decanoyl-ACP | cytosol | 1.3.1.9, 2.3.1.86 | - | -
Tetradecanoyl-[acyl-carrier protein]:malonyl-CoA | NADH + 2 H+ + (2E)-Tetradecenoyl-[acp] -> NAD + Myristoyl-ACP | cytosol | 1.3.1.9, 2.3.1.86 | - | -
Octanoyl-[acyl-carrier protein]:malonyl-CoA | NADH + H+ + (2E)-Octenoyl-[acp] -> NAD + Octanoyl-ACP | cytosol | 1.3.1.9, 2.3.1.86 | - | -
Hexadecanoyl-[acyl-carrier protein]:malonyl-CoA | NADH + H+ + (2E)-Hexadecenoyl-[acp] -> NAD + hexadecanoyl-acp | cytosol | 1.3.1.9, 2.3.1.86 | - | -
rxn07579 | NADH + H+ + (2E)-Octadecenoyl-[acp] <-> NAD + Stearoyl-[acyl-carrier protein] | cytosol | 1.3.1.-, 1.3.1.9 | - | -

Subsystem: Fatty acid biosynthesis